AAA041L13 (joshamilton/Hamilton_acI_2017): Glycolysis / Gluconeogenesis
Organism: an organism or community that the file does not name
12 reactions and 13 genes.
The model file names no subsystems; reactions are grouped by the subsystem or pathway that their identifiers have in BiGG, VMH, KEGG or MetaCyc, so a group may be only a fragment of its pathway.

reaction | equation | compartment | EC | gene rule | PMID
rxn00459_c: 2-Phospho-D-glycerate hydro-lyase | 2-Phospho-D-glycerate ⇌ Phosphoenolpyruvate | cytosol | 4.2.1.11 | AAA041L13_CDS_1952 | -
rxn00148_c: ATP:pyruvate O2-phosphotransferase | Pyruvate ⇌ Phosphoenolpyruvate | cytosol | 2.7.1.40 | AAA041L13_CDS_1567 | -
rxn00305_c: GTP:oxaloacetate carboxy-lyase (transphosphorylating) | Oxaloacetate → Phosphoenolpyruvate | cytosol | 4.1.1.32 | AAA041L13_CDS_2399 | -
rxn00011_c: pyruvate:thiamin diphosphate acetaldehydetransferase | Pyruvate + TPP → 2-Hydroxyethyl-ThPP | cytosol | 1.2.4.1, 2.2.1.6, 4.1.1.1 | AAA041L13_CDS_2677 and AAA041L13_CDS_2678 | -
rxn00781_c: D-Glyceraldehyde-3-phosphate:NAD+ oxidoreductase(phosphorylating) | Glyceraldehyde3-phosphate ⇌ 1,3-Bisphospho-D-glycerate | cytosol | 1.2.1.12, 1.2.1.59 | AAA041L13_CDS_1586 | -
rxn01100_c: ATP:3-phospho-D-glycerate 1-phosphotransferase | 3-Phosphoglycerate ⇌ 1,3-Bisphospho-D-glycerate | cytosol | 2.7.2.3 | AAA041L13_CDS_1587 | -
rxn00543_c: Ethanol:NAD+ oxidoreductase | Ethanol ⇌ Acetaldehyde | cytosol | 1.1.1.1, 1.1.1.71 | AAA041L13_CDS_1816 | -
rxn00506_c: Acetaldehyde:NAD+ oxidoreductase | Acetaldehyde → Acetate | cytosol | 1.2.1.3, 1.2.1.5 | AAA041L13_CDS_1629 or AAA041L13_CDS_1628 | -
rxn01106_c: 2-Phospho-D-glycerate 2,3-phosphomutase | 2-Phospho-D-glycerate ⇌ 3-Phosphoglycerate | cytosol | 5.4.2.1, 5.4.2.11, 5.4.2.12 | AAA041L13_CDS_2250 | -
rxn01977_c: alpha-D-Glucose 6-phosphate ketol-isomerase | D-glucose-6-phosphate ⇌ beta-D-Glucose 6-phosphate | cytosol | 5.1.3.15, 5.3.1.9 | AAA041L13_CDS_1591 | -
rxn02380_c: beta-D-Glucose 6-phosphate ketol-isomerase | beta-D-Glucose 6-phosphate ⇌ D-fructose-6-phosphate | cytosol | 5.3.1.9 | AAA041L13_CDS_1591 | -
rxn00747_c: D-Glyceraldehyde-3-phosphate ketol-isomerase | Glyceraldehyde3-phosphate ⇌ Glycerone-phosphate | cytosol | 5.3.1.1 | AAA041L13_CDS_1588 | -

Genes: AAA041L13_CDS_1952, AAA041L13_CDS_1629, AAA041L13_CDS_1628, AAA041L13_CDS_1591, AAA041L13_CDS_2399, AAA041L13_CDS_2677, AAA041L13_CDS_2678, AAA041L13_CDS_1586, AAA041L13_CDS_1816, AAA041L13_CDS_2250, AAA041L13_CDS_1567, AAA041L13_CDS_1587, AAA041L13_CDS_1588